ecModel_batch (SysBioChalmers/EnzymeConstrained_humanModels): Formation and hydrolysis of cholesterol esters (part 1 of 2)
Organism: Homo sapiens
244 reactions and 3 genes.

reaction | equation | compartment | EC | gene rule | PMID
HMR_3537 | cholesterol-ester pool → 0.0001 cholesterol-ester-10,13,16,19-docosa + 0.0001 cholesterol-ester-10,13,16-docosa + 0.0001 cholesterol-ester-10-hepta + 0.0001 cholesterol-ester-11,14,17-eico + 0.0001 cholesterol-ester-11,14-eicosa + 0.0001 cholesterol-ester-11-docose + 0.0001 cholesterol-ester-11-eico + 0.0001 cholesterol-ester-12,15,18,21-tetracosa + 0.0001 cholesterol-ester-13,16,19-doco + 0.0001 cholesterol-ester-13,16-docosa + 0.0001 cholesterol-ester-13-docose + 0.0001 cholesterol-ester-13-eicose + 0.0001 cholesterol-ester-13-octade + 0.0001 cholesterol-ester-15-tetra + 0.0041 cholesterol-ester-4,7,10,13,16,19-doco + 0.0001 cholesterol-ester-4,7,10,13,16-docosa + 0.0071 cholesterol-ester-5,8,11,14,17-eico + 0.0001 cholesterol-ester-5,8,11-eico + 0.0001 cholesterol-ester-5-tetra + 0.0001 cholesterol-ester-6,9,12,15,18,21-tetra + 0.0001 cholesterol-ester-6,9,12,15,18-tetraco + 0.0001 cholesterol-ester-6,9,12,15-octa + 0.0001 cholesterol-ester-6,9-octa + 0.0001 cholesterol-ester-7,10,13,16,19-docosa + 0.0001 cholesterol-ester-7,10,13,16-docosa + 0.0406 cholesterol-ester-7-hexa + 0.0001 cholesterol-ester-7-octade + 0.0001 cholesterol-ester-7-tetrade + 0.0001 cholesterol-ester-8,11,14,17-eico + 0.0001 cholesterol-ester-8,11-eico + 0.0001 cholesterol-ester-9,12,15,18,21-tetra + 0.0001 cholesterol-ester-9,12,15,18-tetraco + 0.0001 cholesterol-ester-9-eicose + 0.0001 cholesterol-ester-9-heptade + 0.0001 cholesterol-ester-9-octa + 0.0001 cholesterol-ester-9-tetrade + 0.0518 cholesterol-ester-arach + 0.0001 cholesterol-ester-cis-vac + 0.005 cholesterol-ester-dihomo-gamma + 0.0001 cholesterol-ester-docosa + 0.0001 cholesterol-ester-eico + 0.0001 cholesterol-ester-gamma-lin + 0.0001 cholesterol-ester-heneico + 0.0001 cholesterol-ester-hepta + 0.0001 cholesterol-ester-hexacosa + 0.0001 cholesterol-ester-hexecose + 0.0001 cholesterol-ester-laur + 0.5254 cholesterol-ester-lin + 0.0061 cholesterol-ester-linolen + 0.0081 cholesterol-ester-myrist + 0.0001 cholesterol-ester-nanode + 0.1958 cholesterol-ester-ol + 0.138 cholesterol-ester-palm + 0.0001 cholesterol-ester-palmn + 0.0001 cholesterol-ester-penta + 0.0132 cholesterol-ester-stea + 0.0001 cholesterol-ester-tetraco + 0.0001 cholesterol-ester-trico + 0.0001 cholesterol-ester-tridec | lysosome | - | - | -
(No1) | cholesterol-ester-4,7,10,13,16,19-doco [lysosome] + H2O [lysosome] + 6.7022e-07 prot_P38571 [extracellular] → cholesterol [lysosome] + DHA [lysosome] | several | - | LIPA | -
(No1) | cholesterol-ester-5,8,11,14,17-eico [lysosome] + H2O [lysosome] + 6.7022e-07 prot_P38571 [extracellular] → cholesterol [lysosome] + EPA [lysosome] | several | - | LIPA | -
(No1) | cholesterol-ester-7-hexa [lysosome] + H2O [lysosome] + 6.7022e-07 prot_P38571 [extracellular] → 7-palmitoleic acid [lysosome] + cholesterol [lysosome] | several | - | LIPA | -
(No1) | cholesterol-ester-arach [lysosome] + H2O [lysosome] + 6.7022e-07 prot_P38571 [extracellular] → arachidonate [lysosome] + cholesterol [lysosome] | several | - | LIPA | -
(No1) | cholesterol-ester-dihomo-gamma [lysosome] + H2O [lysosome] + 6.7022e-07 prot_P38571 [extracellular] → cholesterol [lysosome] + dihomo-gamma-linolenate [lysosome] | several | - | LIPA | -
(No1) | cholesterol-ester-lin [lysosome] + H2O [lysosome] + 6.7022e-07 prot_P38571 [extracellular] → cholesterol [lysosome] + linoleate [lysosome] | several | - | LIPA | -
(No1) | cholesterol-ester-linolen [lysosome] + H2O [lysosome] + 6.7022e-07 prot_P38571 [extracellular] → cholesterol [lysosome] + linolenate [lysosome] | several | - | LIPA | -
(No1) | cholesterol-ester-myrist [lysosome] + H2O [lysosome] + 6.7022e-07 prot_P38571 [extracellular] → cholesterol [lysosome] + myristic acid [lysosome] | several | - | LIPA | -
(No1) | cholesterol-ester-ol [lysosome] + H2O [lysosome] + 6.7022e-07 prot_P38571 [extracellular] → cholesterol [lysosome] + oleate [lysosome] | several | - | LIPA | -
(No1) | cholesterol-ester-palm [lysosome] + H2O [lysosome] + 6.7022e-07 prot_P38571 [extracellular] → cholesterol [lysosome] + palmitate [lysosome] | several | - | LIPA | -
(No1) | cholesterol-ester-stea [lysosome] + H2O [lysosome] + 6.7022e-07 prot_P38571 [extracellular] → cholesterol [lysosome] + stearate [lysosome] | several | - | LIPA | -
(arm) | cholesterol + lauroyl-CoA → pmet_HMR_3625 | endoplasmic reticulum | - | SOAT1 or SOAT2 | -
(No1) | pmet_HMR_3625 [endoplasmic reticulum] + 2.69e-08 prot_P35610 [extracellular] → cholesterol-ester-laur [endoplasmic reticulum] + CoA [endoplasmic reticulum] | several | - | SOAT1 | -
(No1) | cholesterol-ester-laur [endoplasmic reticulum] + H2O [endoplasmic reticulum] + 6.7022e-07 prot_P38571 [extracellular] → cholesterol [endoplasmic reticulum] + lauric acid [endoplasmic reticulum] | several | - | LIPA | -
(arm) | cholesterol + tridecanoyl-CoA → pmet_HMR_3626 | endoplasmic reticulum | - | SOAT1 or SOAT2 | -
(No1) | 2.69e-08 prot_P35610 [extracellular] + pmet_HMR_3626 [endoplasmic reticulum] → cholesterol-ester-tridec [endoplasmic reticulum] + CoA [endoplasmic reticulum] | several | - | SOAT1 | -
(No1) | cholesterol-ester-tridec [endoplasmic reticulum] + H2O [endoplasmic reticulum] + 6.7022e-07 prot_P38571 [extracellular] → cholesterol [endoplasmic reticulum] + tridecylic acid [endoplasmic reticulum] | several | - | LIPA | -
(arm) | cholesterol + myristoyl-CoA → pmet_HMR_3627 | endoplasmic reticulum | - | SOAT1 or SOAT2 | -
(No1) | 2.69e-08 prot_P35610 [extracellular] + pmet_HMR_3627 [endoplasmic reticulum] → cholesterol-ester-myrist [endoplasmic reticulum] + CoA [endoplasmic reticulum] | several | - | SOAT1 | -
(No1) | cholesterol-ester-myrist [endoplasmic reticulum] + H2O [endoplasmic reticulum] + 6.7022e-07 prot_P38571 [extracellular] → cholesterol [endoplasmic reticulum] + myristic acid [endoplasmic reticulum] | several | - | LIPA | -
(arm) | (9E)-tetradecenoyl-CoA + cholesterol → pmet_HMR_3628 | endoplasmic reticulum | - | SOAT1 or SOAT2 | -
(No1) | 2.69e-08 prot_P35610 [extracellular] + pmet_HMR_3628 [endoplasmic reticulum] → cholesterol-ester-9-tetrade [endoplasmic reticulum] + CoA [endoplasmic reticulum] | several | - | SOAT1 | -
(No1) | cholesterol-ester-9-tetrade [endoplasmic reticulum] + H2O [endoplasmic reticulum] + 6.7022e-07 prot_P38571 [extracellular] → (9E)-tetradecenoic acid [endoplasmic reticulum] + cholesterol [endoplasmic reticulum] | several | - | LIPA | -
(arm) | (7Z)-tetradecenoyl-CoA + cholesterol → pmet_HMR_3629 | endoplasmic reticulum | - | SOAT1 or SOAT2 | -
(No1) | 2.69e-08 prot_P35610 [extracellular] + pmet_HMR_3629 [endoplasmic reticulum] → cholesterol-ester-7-tetrade [endoplasmic reticulum] + CoA [endoplasmic reticulum] | several | - | SOAT1 | -
(No1) | cholesterol-ester-7-tetrade [endoplasmic reticulum] + H2O [endoplasmic reticulum] + 6.7022e-07 prot_P38571 [extracellular] → (7Z)-tetradecenoic acid [endoplasmic reticulum] + cholesterol [endoplasmic reticulum] | several | - | LIPA | -
(arm) | 5-tetradecenoyl-CoA + cholesterol → pmet_HMR_3630 | endoplasmic reticulum | - | SOAT1 or SOAT2 | -
(No1) | 2.69e-08 prot_P35610 [extracellular] + pmet_HMR_3630 [endoplasmic reticulum] → cholesterol-ester-5-tetra [endoplasmic reticulum] + CoA [endoplasmic reticulum] | several | - | SOAT1 | -
(No1) | cholesterol-ester-5-tetra [endoplasmic reticulum] + H2O [endoplasmic reticulum] + 6.7022e-07 prot_P38571 [extracellular] → cholesterol [endoplasmic reticulum] + physeteric acid [endoplasmic reticulum] | several | - | LIPA | -
(arm) | cholesterol + pentadecanoyl-CoA → pmet_HMR_3631 | endoplasmic reticulum | - | SOAT1 or SOAT2 | -
(No1) | 2.69e-08 prot_P35610 [extracellular] + pmet_HMR_3631 [endoplasmic reticulum] → cholesterol-ester-penta [endoplasmic reticulum] + CoA [endoplasmic reticulum] | several | - | SOAT1 | -
(No1) | cholesterol-ester-penta [endoplasmic reticulum] + H2O [endoplasmic reticulum] + 6.7022e-07 prot_P38571 [extracellular] → cholesterol [endoplasmic reticulum] + pentadecylic acid [endoplasmic reticulum] | several | - | LIPA | -
(arm) | cholesterol + palmitoyl-CoA → pmet_HMR_3632 | endoplasmic reticulum | - | SOAT1 or SOAT2 | -
(No1) | 2.69e-08 prot_P35610 [extracellular] + pmet_HMR_3632 [endoplasmic reticulum] → cholesterol-ester-palm [endoplasmic reticulum] + CoA [endoplasmic reticulum] | several | - | SOAT1 | -
(No1) | cholesterol-ester-palm [endoplasmic reticulum] + H2O [endoplasmic reticulum] + 6.7022e-07 prot_P38571 [extracellular] → cholesterol [endoplasmic reticulum] + palmitate [endoplasmic reticulum] | several | - | LIPA | -
(arm) | 7-hexadecenoyl-CoA + cholesterol → pmet_HMR_3633 | endoplasmic reticulum | - | SOAT1 or SOAT2 | -
(No1) | 2.69e-08 prot_P35610 [extracellular] + pmet_HMR_3633 [endoplasmic reticulum] → cholesterol-ester-7-hexa [endoplasmic reticulum] + CoA [endoplasmic reticulum] | several | - | SOAT1 | -
(No1) | cholesterol-ester-7-hexa [endoplasmic reticulum] + H2O [endoplasmic reticulum] + 6.7022e-07 prot_P38571 [extracellular] → 7-palmitoleic acid [endoplasmic reticulum] + cholesterol [endoplasmic reticulum] | several | - | LIPA | -
(arm) | cholesterol + palmitoleoyl-CoA → pmet_HMR_3634 | endoplasmic reticulum | - | SOAT1 or SOAT2 | -
(No1) | 2.69e-08 prot_P35610 [extracellular] + pmet_HMR_3634 [endoplasmic reticulum] → cholesterol-ester-palmn [endoplasmic reticulum] + CoA [endoplasmic reticulum] | several | - | SOAT1 | -
(No1) | cholesterol-ester-palmn [endoplasmic reticulum] + H2O [endoplasmic reticulum] + 6.7022e-07 prot_P38571 [extracellular] → cholesterol [endoplasmic reticulum] + palmitolate [endoplasmic reticulum] | several | - | LIPA | -
(arm) | cholesterol + heptadecanoyl-CoA → pmet_HMR_3635 | endoplasmic reticulum | - | SOAT1 or SOAT2 | -
(No1) | 2.69e-08 prot_P35610 [extracellular] + pmet_HMR_3635 [endoplasmic reticulum] → cholesterol-ester-hepta [endoplasmic reticulum] + CoA [endoplasmic reticulum] | several | - | SOAT1 | -
(No1) | cholesterol-ester-hepta [endoplasmic reticulum] + H2O [endoplasmic reticulum] + 6.7022e-07 prot_P38571 [extracellular] → cholesterol [endoplasmic reticulum] + margaric acid [endoplasmic reticulum] | several | - | LIPA | -
(arm) | (10Z)-heptadecenoyl-CoA + cholesterol → pmet_HMR_3636 | endoplasmic reticulum | - | SOAT1 or SOAT2 | -
(No1) | 2.69e-08 prot_P35610 [extracellular] + pmet_HMR_3636 [endoplasmic reticulum] → cholesterol-ester-10-hepta [endoplasmic reticulum] + CoA [endoplasmic reticulum] | several | - | SOAT1 | -
(No1) | cholesterol-ester-10-hepta [endoplasmic reticulum] + H2O [endoplasmic reticulum] + 6.7022e-07 prot_P38571 [extracellular] → (10Z)-heptadecenoic acid [endoplasmic reticulum] + cholesterol [endoplasmic reticulum] | several | - | LIPA | -
(arm) | 9-heptadecenoyl-CoA + cholesterol → pmet_HMR_3637 | endoplasmic reticulum | - | SOAT1 or SOAT2 | -
(No1) | 2.69e-08 prot_P35610 [extracellular] + pmet_HMR_3637 [endoplasmic reticulum] → cholesterol-ester-9-heptade [endoplasmic reticulum] + CoA [endoplasmic reticulum] | several | - | SOAT1 | -
(No1) | cholesterol-ester-9-heptade [endoplasmic reticulum] + H2O [endoplasmic reticulum] + 6.7022e-07 prot_P38571 [extracellular] → 9-heptadecylenic acid [endoplasmic reticulum] + cholesterol [endoplasmic reticulum] | several | - | LIPA | -
(arm) | cholesterol + stearoyl-CoA → pmet_HMR_3638 | endoplasmic reticulum | - | SOAT1 or SOAT2 | -
(No1) | 2.69e-08 prot_P35610 [extracellular] + pmet_HMR_3638 [endoplasmic reticulum] → cholesterol-ester-stea [endoplasmic reticulum] + CoA [endoplasmic reticulum] | several | - | SOAT1 | -
(No1) | cholesterol-ester-stea [endoplasmic reticulum] + H2O [endoplasmic reticulum] + 6.7022e-07 prot_P38571 [extracellular] → cholesterol [endoplasmic reticulum] + stearate [endoplasmic reticulum] | several | - | LIPA | -
(arm) | (13Z)-octadecenoyl-CoA + cholesterol → pmet_HMR_3639 | endoplasmic reticulum | - | SOAT1 or SOAT2 | -
(No1) | 2.69e-08 prot_P35610 [extracellular] + pmet_HMR_3639 [endoplasmic reticulum] → cholesterol-ester-13-octade [endoplasmic reticulum] + CoA [endoplasmic reticulum] | several | - | SOAT1 | -
(No1) | cholesterol-ester-13-octade [endoplasmic reticulum] + H2O [endoplasmic reticulum] + 6.7022e-07 prot_P38571 [extracellular] → (13Z)-octadecenoic acid [endoplasmic reticulum] + cholesterol [endoplasmic reticulum] | several | - | LIPA | -
(arm) | cholesterol + cis-vaccenoyl-CoA → pmet_HMR_3640 | endoplasmic reticulum | - | SOAT1 or SOAT2 | -
(No1) | 2.69e-08 prot_P35610 [extracellular] + pmet_HMR_3640 [endoplasmic reticulum] → cholesterol-ester-cis-vac [endoplasmic reticulum] + CoA [endoplasmic reticulum] | several | - | SOAT1 | -
(No1) | cholesterol-ester-cis-vac [endoplasmic reticulum] + H2O [endoplasmic reticulum] + 6.7022e-07 prot_P38571 [extracellular] → cholesterol [endoplasmic reticulum] + cis-vaccenic acid [endoplasmic reticulum] | several | - | LIPA | -
(arm) | cholesterol + oleoyl-CoA → pmet_HMR_3641 | endoplasmic reticulum | - | SOAT1 or SOAT2 | -
(No1) | 2.69e-08 prot_P35610 [extracellular] + pmet_HMR_3641 [endoplasmic reticulum] → cholesterol-ester-ol [endoplasmic reticulum] + CoA [endoplasmic reticulum] | several | - | SOAT1 | -
(No1) | cholesterol-ester-ol [endoplasmic reticulum] + H2O [endoplasmic reticulum] + 6.7022e-07 prot_P38571 [extracellular] → cholesterol [endoplasmic reticulum] + oleate [endoplasmic reticulum] | several | - | LIPA | -
(arm) | (9E)-octadecenoyl-CoA + cholesterol → pmet_HMR_3642 | endoplasmic reticulum | - | SOAT1 or SOAT2 | -
(No1) | 2.69e-08 prot_P35610 [extracellular] + pmet_HMR_3642 [endoplasmic reticulum] → cholesterol-ester-9-octa [endoplasmic reticulum] + CoA [endoplasmic reticulum] | several | - | SOAT1 | -
(No1) | cholesterol-ester-9-octa [endoplasmic reticulum] + H2O [endoplasmic reticulum] + 6.7022e-07 prot_P38571 [extracellular] → cholesterol [endoplasmic reticulum] + elaidate [endoplasmic reticulum] | several | - | LIPA | -
(arm) | (7Z)-octadecenoyl-CoA + cholesterol → pmet_HMR_3643 | endoplasmic reticulum | - | SOAT1 or SOAT2 | -
(No1) | 2.69e-08 prot_P35610 [extracellular] + pmet_HMR_3643 [endoplasmic reticulum] → cholesterol-ester-7-octade [endoplasmic reticulum] + CoA [endoplasmic reticulum] | several | - | SOAT1 | -
(No2) | 2.69e-08 prot_O75908 [extracellular] + pmet_HMR_3643 [endoplasmic reticulum] → cholesterol-ester-7-octade [endoplasmic reticulum] + CoA [endoplasmic reticulum] | several | - | SOAT2 | -
(arm) | (6Z,9Z)-octadecadienoyl-CoA + cholesterol → pmet_HMR_3644 | endoplasmic reticulum | - | SOAT1 or SOAT2 | -
(No1) | 2.69e-08 prot_P35610 [extracellular] + pmet_HMR_3644 [endoplasmic reticulum] → cholesterol-ester-6,9-octa [endoplasmic reticulum] + CoA [endoplasmic reticulum] | several | - | SOAT1 | -
(No1) | cholesterol-ester-6,9-octa [endoplasmic reticulum] + H2O [endoplasmic reticulum] + 6.7022e-07 prot_P38571 [extracellular] → (6Z,9Z)-octadecadienoic acid [endoplasmic reticulum] + cholesterol [endoplasmic reticulum] | several | - | LIPA | -
(arm) | cholesterol + nonadecanoyl-CoA → pmet_HMR_3645 | endoplasmic reticulum | - | SOAT1 or SOAT2 | -
(No1) | 2.69e-08 prot_P35610 [extracellular] + pmet_HMR_3645 [endoplasmic reticulum] → cholesterol-ester-nanode [endoplasmic reticulum] + CoA [endoplasmic reticulum] | several | - | SOAT1 | -
(No1) | cholesterol-ester-nanode [endoplasmic reticulum] + H2O [endoplasmic reticulum] + 6.7022e-07 prot_P38571 [extracellular] → cholesterol [endoplasmic reticulum] + nonadecylic acid [endoplasmic reticulum] | several | - | LIPA | -
(arm) | cholesterol + eicosanoyl-CoA → pmet_HMR_3646 | endoplasmic reticulum | - | SOAT1 or SOAT2 | -
(No1) | 2.69e-08 prot_P35610 [extracellular] + pmet_HMR_3646 [endoplasmic reticulum] → cholesterol-ester-eico [endoplasmic reticulum] + CoA [endoplasmic reticulum] | several | - | SOAT1 | -
(No1) | cholesterol-ester-eico [endoplasmic reticulum] + H2O [endoplasmic reticulum] + 6.7022e-07 prot_P38571 [extracellular] → cholesterol [endoplasmic reticulum] + eicosanoate [endoplasmic reticulum] | several | - | LIPA | -
(arm) | (13Z)-eicosenoyl-CoA + cholesterol → pmet_HMR_3647 | endoplasmic reticulum | - | SOAT1 or SOAT2 | -
(No1) | 2.69e-08 prot_P35610 [extracellular] + pmet_HMR_3647 [endoplasmic reticulum] → cholesterol-ester-13-eicose [endoplasmic reticulum] + CoA [endoplasmic reticulum] | several | - | SOAT1 | -
(No1) | cholesterol-ester-13-eicose [endoplasmic reticulum] + H2O [endoplasmic reticulum] + 6.7022e-07 prot_P38571 [extracellular] → (13Z)-eicosenoic acid [endoplasmic reticulum] + cholesterol [endoplasmic reticulum] | several | - | LIPA | -
(arm) | (11Z)-eicosenoyl-CoA + cholesterol → pmet_HMR_3648 | endoplasmic reticulum | - | SOAT1 or SOAT2 | -
(No1) | 2.69e-08 prot_P35610 [extracellular] + pmet_HMR_3648 [endoplasmic reticulum] → cholesterol-ester-11-eico [endoplasmic reticulum] + CoA [endoplasmic reticulum] | several | - | SOAT1 | -
(No1) | cholesterol-ester-11-eico [endoplasmic reticulum] + H2O [endoplasmic reticulum] + 6.7022e-07 prot_P38571 [extracellular] → cholesterol [endoplasmic reticulum] + cis-gondoic acid [endoplasmic reticulum] | several | - | LIPA | -
(arm) | 9-eicosenoyl-CoA + cholesterol → pmet_HMR_3649 | endoplasmic reticulum | - | SOAT1 or SOAT2 | -
(No1) | 2.69e-08 prot_P35610 [extracellular] + pmet_HMR_3649 [endoplasmic reticulum] → cholesterol-ester-9-eicose [endoplasmic reticulum] + CoA [endoplasmic reticulum] | several | - | SOAT1 | -
(No1) | cholesterol-ester-9-eicose [endoplasmic reticulum] + H2O [endoplasmic reticulum] + 6.7022e-07 prot_P38571 [extracellular] → 9-eicosenoic acid [endoplasmic reticulum] + cholesterol [endoplasmic reticulum] | several | - | LIPA | -
(arm) | (8Z,11Z)-eicosadienoyl-CoA + cholesterol → pmet_HMR_3650 | endoplasmic reticulum | - | SOAT1 or SOAT2 | -
(No1) | 2.69e-08 prot_P35610 [extracellular] + pmet_HMR_3650 [endoplasmic reticulum] → cholesterol-ester-8,11-eico [endoplasmic reticulum] + CoA [endoplasmic reticulum] | several | - | SOAT1 | -
(No1) | cholesterol-ester-8,11-eico [endoplasmic reticulum] + H2O [endoplasmic reticulum] + 6.7022e-07 prot_P38571 [extracellular] → 8,11-eicosadienoic acid [endoplasmic reticulum] + cholesterol [endoplasmic reticulum] | several | - | LIPA | -
(arm) | (5Z,8Z,11Z)-eicosatrienoyl-CoA + cholesterol → pmet_HMR_3651 | endoplasmic reticulum | - | SOAT1 or SOAT2 | -
(No1) | 2.69e-08 prot_P35610 [extracellular] + pmet_HMR_3651 [endoplasmic reticulum] → cholesterol-ester-5,8,11-eico [endoplasmic reticulum] + CoA [endoplasmic reticulum] | several | - | SOAT1 | -
(No1) | cholesterol-ester-5,8,11-eico [endoplasmic reticulum] + H2O [endoplasmic reticulum] + 6.7022e-07 prot_P38571 [extracellular] → cholesterol [endoplasmic reticulum] + mead acid [endoplasmic reticulum] | several | - | LIPA | -
(arm) | cholesterol + heneicosanoyl-CoA → pmet_HMR_3652 | endoplasmic reticulum | - | SOAT1 or SOAT2 | -
(No1) | 2.69e-08 prot_P35610 [extracellular] + pmet_HMR_3652 [endoplasmic reticulum] → cholesterol-ester-heneico [endoplasmic reticulum] + CoA [endoplasmic reticulum] | several | - | SOAT1 | -
(No1) | cholesterol-ester-heneico [endoplasmic reticulum] + H2O [endoplasmic reticulum] + 6.7022e-07 prot_P38571 [extracellular] → cholesterol [endoplasmic reticulum] + henicosanoic acid [endoplasmic reticulum] | several | - | LIPA | -
(arm) | cholesterol + docosanoyl-CoA → pmet_HMR_3653 | endoplasmic reticulum | - | SOAT1 or SOAT2 | -
(No1) | 2.69e-08 prot_P35610 [extracellular] + pmet_HMR_3653 [endoplasmic reticulum] → cholesterol-ester-docosa [endoplasmic reticulum] + CoA [endoplasmic reticulum] | several | - | SOAT1 | -
(No1) | cholesterol-ester-docosa [endoplasmic reticulum] + H2O [endoplasmic reticulum] + 6.7022e-07 prot_P38571 [extracellular] → behenic acid [endoplasmic reticulum] + cholesterol [endoplasmic reticulum] | several | - | LIPA | -
(arm) | (13Z)-docosenoyl-CoA + cholesterol → pmet_HMR_3654 | endoplasmic reticulum | - | SOAT1 or SOAT2 | -
(No1) | 2.69e-08 prot_P35610 [extracellular] + pmet_HMR_3654 [endoplasmic reticulum] → cholesterol-ester-13-docose [endoplasmic reticulum] + CoA [endoplasmic reticulum] | several | - | SOAT1 | -
(No1) | cholesterol-ester-13-docose [endoplasmic reticulum] + H2O [endoplasmic reticulum] + 6.7022e-07 prot_P38571 [extracellular] → cholesterol [endoplasmic reticulum] + cis-erucic acid [endoplasmic reticulum] | several | - | LIPA | -
(arm) | (11Z)-docosenoyl-CoA + cholesterol → pmet_HMR_3655 | endoplasmic reticulum | - | SOAT1 or SOAT2 | -
(No1) | 2.69e-08 prot_P35610 [extracellular] + pmet_HMR_3655 [endoplasmic reticulum] → cholesterol-ester-11-docose [endoplasmic reticulum] + CoA [endoplasmic reticulum] | several | - | SOAT1 | -
(No1) | cholesterol-ester-11-docose [endoplasmic reticulum] + H2O [endoplasmic reticulum] + 6.7022e-07 prot_P38571 [extracellular] → cholesterol [endoplasmic reticulum] + cis-cetoleic acid [endoplasmic reticulum] | several | - | LIPA | -
(arm) | cholesterol + tricosanoyl-CoA → pmet_HMR_3656 | endoplasmic reticulum | - | SOAT1 or SOAT2 | -
(No1) | 2.69e-08 prot_P35610 [extracellular] + pmet_HMR_3656 [endoplasmic reticulum] → cholesterol-ester-trico [endoplasmic reticulum] + CoA [endoplasmic reticulum] | several | - | SOAT1 | -
(No1) | cholesterol-ester-trico [endoplasmic reticulum] + H2O [endoplasmic reticulum] + 6.7022e-07 prot_P38571 [extracellular] → cholesterol [endoplasmic reticulum] + tricosanoic acid [endoplasmic reticulum] | several | - | LIPA | -
(arm) | cholesterol + tetracosanoyl-CoA → pmet_HMR_3657 | endoplasmic reticulum | - | SOAT1 or SOAT2 | -
(No1) | 2.69e-08 prot_P35610 [extracellular] + pmet_HMR_3657 [endoplasmic reticulum] → cholesterol-ester-tetraco [endoplasmic reticulum] + CoA [endoplasmic reticulum] | several | - | SOAT1 | -
(No1) | cholesterol-ester-tetraco [endoplasmic reticulum] + H2O [endoplasmic reticulum] + 6.7022e-07 prot_P38571 [extracellular] → cholesterol [endoplasmic reticulum] + lignocerate [endoplasmic reticulum] | several | - | LIPA | -
(arm) | (15Z)-tetracosenoyl-CoA + cholesterol → pmet_HMR_3658 | endoplasmic reticulum | - | SOAT1 or SOAT2 | -
(No1) | 2.69e-08 prot_P35610 [extracellular] + pmet_HMR_3658 [endoplasmic reticulum] → cholesterol-ester-15-tetra [endoplasmic reticulum] + CoA [endoplasmic reticulum] | several | - | SOAT1 | -
(No1) | cholesterol-ester-15-tetra [endoplasmic reticulum] + H2O [endoplasmic reticulum] + 6.7022e-07 prot_P38571 [extracellular] → cholesterol [endoplasmic reticulum] + nervonic acid [endoplasmic reticulum] | several | - | LIPA | -
(arm) | cholesterol + hexacosanoyl-CoA → pmet_HMR_3659 | endoplasmic reticulum | - | SOAT1 or SOAT2 | -
(No1) | 2.69e-08 prot_P35610 [extracellular] + pmet_HMR_3659 [endoplasmic reticulum] → cholesterol-ester-hexacosa [endoplasmic reticulum] + CoA [endoplasmic reticulum] | several | - | SOAT1 | -
(No1) | cholesterol-ester-hexacosa [endoplasmic reticulum] + H2O [endoplasmic reticulum] + 6.7022e-07 prot_P38571 [extracellular] → cerotic acid [endoplasmic reticulum] + cholesterol [endoplasmic reticulum] | several | - | LIPA | -
(arm) | cholesterol + hexacosenoyl-CoA → pmet_HMR_3660 | endoplasmic reticulum | - | SOAT1 or SOAT2 | -
(No1) | 2.69e-08 prot_P35610 [extracellular] + pmet_HMR_3660 [endoplasmic reticulum] → cholesterol-ester-hexecose [endoplasmic reticulum] + CoA [endoplasmic reticulum] | several | - | SOAT1 | -
(No1) | cholesterol-ester-hexecose [endoplasmic reticulum] + H2O [endoplasmic reticulum] + 6.7022e-07 prot_P38571 [extracellular] → cholesterol [endoplasmic reticulum] + ximenic acid [endoplasmic reticulum] | several | - | LIPA | -
(arm) | cholesterol + linolenoyl-CoA → pmet_HMR_3661 | endoplasmic reticulum | - | SOAT1 or SOAT2 | -
(No1) | 2.69e-08 prot_P35610 [extracellular] + pmet_HMR_3661 [endoplasmic reticulum] → cholesterol-ester-linolen [endoplasmic reticulum] + CoA [endoplasmic reticulum] | several | - | SOAT1 | -